Phosphate metabolism|Glycerolipid and Glycerophospholipid Metabolism in Bacteria in an organism or community that the file does not name
Subsystem of MEintmetabat2297Balanced (celawson87/reverseEcology), a genome-scale metabolic model of an organism or community that the file does not name. It holds 16 reactions and 3 genes.

1. anteisoheptadecanoyl-1-acylglycerol-3-phosphate O-acyltransferase, EC 2.3.1.51
   1-anteisoheptadecanoyl-sn-glycerol 3-phosphate + fa12coa => 1,2-dianteisoheptadecanoyl-sn-glycerol 3-phosphate + CoA  (cytoplasm)
   Genes: kb|g.236106.CDS.570 or kb|g.236106.CDS.225 or kb|g.236106.CDS.582

2. isohexadecanoyl-1-acylglycerol-3-phosphate O-acyltransferase, EC 2.3.1.51
   1-isohexadecanoyl-sn-glycerol 3-phosphate + fa6coa => CoA + 1,2-diisohexadecanoyl-sn-glycerol 3-phosphate  (cytoplasm)
   Genes: kb|g.236106.CDS.570 or kb|g.236106.CDS.225 or kb|g.236106.CDS.582

3. 1-octadec-7-enoyl-sn-glycerol 3-phosphate O-acyltransferase (n-C18:1), EC 2.3.1.51
   1-octadec-11-enoyl-sn-glycerol 3-phosphate + Octadecenoyl-ACP => ACP + 1,2-dioctadec-11-enoyl-sn-glycerol 3-phosphate  (cytoplasm)
   Genes: kb|g.236106.CDS.570 or kb|g.236106.CDS.225 or kb|g.236106.CDS.582

4. myristoyl-1-acylglycerol-3-phosphate O-acyltransferase, EC 2.3.1.51
   1-tetradecanoyl-sn-glycerol 3-phosphate + Myristoyl-CoA => CoA + 1,2-ditetradecanoyl-sn-glycerol 3-phosphate  (cytoplasm)
   Genes: kb|g.236106.CDS.570 or kb|g.236106.CDS.225 or kb|g.236106.CDS.582

5. 1-tetradecanoyl-sn-glycerol 3-phosphate O-acyltransferase (n-C12:0), EC 2.3.1.51
   Dodecanoyl-ACP + 1-dodecanoyl-sn-glycerol 3-phosphate => ACP + 1,2-didodecanoyl-sn-glycerol 3-phosphate  (cytoplasm)
   Genes: kb|g.236106.CDS.570 or kb|g.236106.CDS.225 or kb|g.236106.CDS.582

6. isoheptadecanoyl-1-acylglycerol-3-phosphate O-acyltransferase, EC 2.3.1.51
   fa11coa + 1-isoheptadecanoyl-sn-glycerol 3-phosphate => CoA + 1,2-diisoheptadecanoyl-sn-glycerol 3-phosphate  (cytoplasm)
   Genes: kb|g.236106.CDS.570 or kb|g.236106.CDS.225 or kb|g.236106.CDS.582

7. palmitoyl-1-acylglycerol-3-phosphate O-acyltransferase, EC 2.3.1.51
   Palmitoyl-CoA + 1-hexadecanoyl-sn-glycerol 3-phosphate => CoA + 1,2-dihexadecanoyl-sn-glycerol 3-phosphate  (cytoplasm)
   Genes: kb|g.236106.CDS.570 or kb|g.236106.CDS.225 or kb|g.236106.CDS.582

8. anteisopentadecanoyl-1-acylglycerol-3-phosphate O-acyltransferase, EC 2.3.1.51
   fa4coa + 1-anteisopentadecanoyl-sn-glycerol 3-phosphate => CoA + 1,2-dianteisopentadecanoyl-sn-glycerol 3-phosphate  (cytoplasm)
   Genes: kb|g.236106.CDS.570 or kb|g.236106.CDS.225 or kb|g.236106.CDS.582

9. 1-hexadecanoyl-sn-glycerol 3-phosphate O-acyltransferase (n-C16:0), EC 2.3.1.51
   1-hexadecanoyl-sn-glycerol 3-phosphate + Palmitoyl-ACP => ACP + 1,2-dihexadecanoyl-sn-glycerol 3-phosphate  (cytoplasm)
   Genes: kb|g.236106.CDS.570 or kb|g.236106.CDS.225 or kb|g.236106.CDS.582

10. isopentadecanoyl-1-acylglycerol-3-phosphate O-acyltransferase, EC 2.3.1.51
   fa3coa + 1-isopentadecanoyl-sn-glycerol 3-phosphate => CoA + 1,2-diisopentadecanoyl-sn-glycerol 3-phosphate  (cytoplasm)
   Genes: kb|g.236106.CDS.570 or kb|g.236106.CDS.225 or kb|g.236106.CDS.582

11. 1-hexadec-7-enoyl-sn-glycerol 3-phosphate O-acyltransferase (n-C16:1), EC 2.3.1.51
   Hexadecenoyl-ACP + 1-hexadec-9-enoyl-sn-glycerol 3-phosphate => ACP + 1,2-dihexadec-9-enoyl-sn-glycerol 3-phosphate  (cytoplasm)
   Genes: kb|g.236106.CDS.570 or kb|g.236106.CDS.225 or kb|g.236106.CDS.582

12. 1-octadecanoyl-sn-glycerol 3-phosphate O-acyltransferase (n-C18:0), EC 2.3.1.51
   Octadecanoyl-ACP + 1-octadecanoyl-sn-glycerol 3-phosphate => ACP + 1,2-dioctadecanoyl-sn-glycerol 3-phosphate  (cytoplasm)
   Genes: kb|g.236106.CDS.570 or kb|g.236106.CDS.225 or kb|g.236106.CDS.582

13. 1-tetradec-7-enoyl-sn-glycerol 3-phosphate O-acyltransferase (n-C14:1), EC 2.3.1.51
   Tetradecenoyl-ACP + 1-tetradec-7-enoyl-sn-glycerol 3-phosphate => ACP + 1,2-ditetradec-7-enoyl-sn-glycerol 3-phosphate  (cytoplasm)
   Genes: kb|g.236106.CDS.570 or kb|g.236106.CDS.225 or kb|g.236106.CDS.582

14. isotetradecanoyl-1-acylglycerol-3-phosphate O-acyltransferase, EC 2.3.1.51
   fa1coa + 1-isotetradecanoyl-sn-glycerol 3-phosphate => CoA + 1,2-diisotetradecanoyl-sn-glycerol 3-phosphate  (cytoplasm)
   Genes: kb|g.236106.CDS.570 or kb|g.236106.CDS.225 or kb|g.236106.CDS.582

15. 1-tetradecanoyl-sn-glycerol 3-phosphate O-acyltransferase (n-C14:0), EC 2.3.1.51
   1-tetradecanoyl-sn-glycerol 3-phosphate + Myristoyl-ACP => ACP + 1,2-ditetradecanoyl-sn-glycerol 3-phosphate  (cytoplasm)
   Genes: kb|g.236106.CDS.570 or kb|g.236106.CDS.225 or kb|g.236106.CDS.582

16. stearoyl-1-acylglycerol-3-phosphate O-acyltransferase, EC 2.3.1.51
   strcoa + 1-octadecanoyl-sn-glycerol 3-phosphate => CoA + 1,2-dioctadecanoyl-sn-glycerol 3-phosphate  (cytoplasm)
   Genes: kb|g.236106.CDS.570 or kb|g.236106.CDS.225 or kb|g.236106.CDS.582

Genes: kb|g.236106.CDS.570, kb|g.236106.CDS.225, kb|g.236106.CDS.582